134 (SBRG/bigg_models): Inorganic Ion Transport and Metabolism
Organism: an organism or community that the file does not name
117 reactions and 73 genes.

- silver [cytosol] + H+ [extracellular] → H+ [cytosol] + silver [extracellular]. Silver transport out via proton antiport, encoded by EcHS_A0619 and EcHS_A0620 and EcHS_A0621 and EcHS_A0622.
- 2 Aerobactin + Flavin adenine dinucleotide reduced → Flavin adenine dinucleotide oxidized + 2 aerobactin minus Fe3 + 2 H+ + 2 Fe2+ in the cytosol. Aerobactin reductase, no gene assigned.
- H+ [periplasm] + aerobactin minus Fe3 [cytosol] → H+ [cytosol] + aerobactin minus Fe3 [periplasm]. Aerobactin secretion (to periplasm), no gene assigned.
- H+ [periplasm] + Fe2+ [cytosol] → H+ [cytosol] + Fe2+ [periplasm]. Iron (Fe+2) transport out via proton antiport (periplasm), encoded by EcHS_A4145.
- Fe2+ [periplasm] + H2O [cytosol] + ATP [cytosol] → Fe2+ [cytosol] + H+ [cytosol] + ADP [cytosol] + Phosphate [cytosol]. Iron (II) transport via ABC system (periplasm), encoded by EcHS_A3606.
- Fe2+ [periplasm] + H+ [periplasm] → Fe2+ [cytosol] + H+ [cytosol]. Iron (II) transport in via proton symport (periplasm), encoded by EcHS_A2529.
- Fe2+ [periplasm] → Fe2+ [cytosol]. Iron (+2) transport in via permease (no H+), encoded by EcHS_A3217.
- 4 Fe2+ + 4 H+ + O2 → 4 Fe3+ + 2 H2O in the periplasm. Ferroxidase (EC 1.16.3.1), encoded by EcHS_A0126.
- Fe3+ [periplasm] + ATP [cytosol] + H2O [cytosol] → Phosphate [cytosol] + Fe3+ [cytosol] + ADP [cytosol] + H+ [cytosol]. Iron (III) transport via ABC system (periplasm to cytoplasm) (EC 3.6.3.30), no gene assigned.
- 2 Aerobactin + Reduced FMN → FMN + 2 Fe2+ + 2 aerobactin minus Fe3 + 2 H+ in the cytosol. Aerobactin reductase, no gene assigned.
- 2 Aerobactin + Reduced riboflavin → 2 Fe2+ + 2 aerobactin minus Fe3 + Riboflavin + 2 H+ in the cytosol. Aerobactin reductase, no gene assigned.
- aerobactin minus Fe3 + Fe3+ → Aerobactin in the extracellular. Aerobactin Fe-loading reaction (spontaneous), spontaneous (no gene).
- H+ [periplasm] + Calcium [cytosol] → Calcium [periplasm] + H+ [cytosol]. Calcium (Ca+2) transport out via proton antiport (periplasm), encoded by EcHS_A1324.
- Sodium [periplasm] + Calcium [cytosol] ⇌ Sodium [cytosol] + Calcium [periplasm]. Calcium / sodium antiporter (1:1), encoded by EcHS_A3389.
- 2 Chloride [periplasm] + H+ [cytosol] → H+ [periplasm] + 2 Chloride [cytosol]. Chloride transport out via proton antiport (2:1) (periplasm), encoded by EcHS_A0159 or EcHS_A1666.
- Flavin adenine dinucleotide reduced + 2 coprogen → 2 Fe2+ + Flavin adenine dinucleotide oxidized + 2 coprogen unloaded (no Fe(III)) + 2 H+ in the cytosol. Coprogen(Fe(III)) reductase, no gene assigned.
- H+ [periplasm] + coprogen unloaded (no Fe(III)) [cytosol] → coprogen unloaded (no Fe(III)) [periplasm] + H+ [cytosol]. Coprogen unloaded secretion, no gene assigned.
- coprogen unloaded (no Fe(III)) [periplasm] + H+ [periplasm] → coprogen unloaded (no Fe(III)) [extracellular] + H+ [cytosol]. Coprogen unloaded secretion (extracellular), no gene assigned.
- Fe3+ + coprogen unloaded (no Fe(III)) → coprogen in the extracellular. Coprogen Fe-loading reaction (spontaneaous), spontaneous (no gene).
- Reduced FMN + 2 coprogen → FMN + 2 Fe2+ + 2 H+ + 2 coprogen unloaded (no Fe(III)) in the cytosol. Coprogen(Fe(III)) reductase, no gene assigned.
- Reduced riboflavin + 2 coprogen → 2 Fe2+ + Riboflavin + 2 H+ + 2 coprogen unloaded (no Fe(III)) in the cytosol. Coprogen(Fe(III)) reductase, no gene assigned.
- ATP [cytosol] + H2O [cytosol] + Cu+ [cytosol] → ADP [cytosol] + Cu+ [periplasm] + H+ [cytosol] + Phosphate [cytosol]. Copper (Cu +1) ABC transporter (periplasm) (EC 3.6.3.54), encoded by EcHS_A0563.
- 4 H+ + 4 Cu+ + O2 → 2 H2O + 4 Cu2+ in the periplasm. Cuprous Oxidase (Cu+1) (EC 1.16.3), encoded by EcHS_A0126.
- Cu2+ [periplasm] → Cu2+ [cytosol]. Copper transport in via permease (no H+), encoded by EcHS_A3217.
- ATP [cytosol] + H2O [cytosol] + Cu2+ [cytosol] → H+ [cytosol] + ADP [cytosol] + Cu2+ [periplasm] + Phosphate [cytosol]. Copper (Cu+2) ABC transporter (periplasm) (EC 3.6.3, 3.6.3.4), encoded by EcHS_A3668.
- Thiosulfate + Hydrogen cyanide → H+ + Thiocyanate + Sulfite in the periplasm. Cyanide sulfurtransferase (periplasmic) (EC 2.8.1.1), encoded by EcHS_A1423.
- Reduced FMN + O2 + Isethionic acid → FMN + H+ + H2O + Sulfite + Glycolaldehyde in the cytosol. FMNH2-dependent monooxygenase (EC 1.14.14.5), encoded by EcHS_A1044.
- methanesulfonate + Reduced FMN + O2 → FMN + H+ + Sulfite + H2O + Formaldehyde in the cytosol. FMNH2-dependent monooxygenase (methanesulfonate) (EC 1.14.14.34, 1.14.14.5, 1.14.14.), encoded by EcHS_A1044.
- Reduced FMN + ethanesulfonate + O2 → FMN + Sulfite + H+ + H2O + Acetaldehyde in the cytosol. FMNH2-dependent monooxygenase (ethanesulfonate), encoded by EcHS_A1044.
- Reduced FMN + butanesulfonate + O2 → FMN + Butanal + Sulfite + H2O + H+ in the cytosol. FMNH2-dependent monooxygenase (butanesulfonate) (EC 1.14.14.5), encoded by EcHS_A1044.
- O2 + Reduced FMN + sulfoacetate → FMN + H+ + H2O + Glyoxylate + Sulfite in the cytosol. FMNH2-dependent monooxygenase (sulfoacetate), encoded by EcHS_A1044.
- H2O [cytosol] + ATP [cytosol] + ferric 2,3-dihydroxybenzoylserine [periplasm] → ferric 2,3-dihydroxybenzoylserine [cytosol] + Phosphate [cytosol] + H+ [cytosol] + ADP [cytosol]. Ferric 2,3-dihydroxybenzoylserine transport via ABC system (periplasm), encoded by EcHS_A0643 and EcHS_A0639 and EcHS_A0641 and EcHS_A0640.
- ferric 2,3-dihydroxybenzoylserine → Fe3+ + 2,3-dihydroxybenzoylserine in the cytosol. Release of Fe(III) from ferric 2,3-dihydroxybenzoylserine, no gene assigned.
- ATP [cytosol] + Fe(III)hydroxamate [periplasm] + H2O [cytosol] → H+ [cytosol] + Fe(III)hydroxamate [cytosol] + ADP [cytosol] + Phosphate [cytosol]. Ferric-dicitrate transport via ABC system (periplasm), encoded by EcHS_A0157 and EcHS_A0155 and EcHS_A0156.
- Flavin adenine dinucleotide reduced + 2 Fe(III)hydroxamate → 2 Fe2+ + Flavin adenine dinucleotide oxidized + 2 Fe(III)hydoxamate, unloaded + 2 H+ in the cytosol. Fe(III)hydroxamate reductase, no gene assigned.
- Fe(III)hydoxamate, unloaded [cytosol] + H+ [periplasm] → Fe(III)hydoxamate, unloaded [periplasm] + H+ [cytosol]. Fe(III)hydroxamate unloaded secretion, no gene assigned.
- H+ [periplasm] + Fe(III)hydoxamate, unloaded [periplasm] → Fe(III)hydoxamate, unloaded [extracellular] + H+ [cytosol]. Fe(III)hydroxamate unloaded secretion (extracellular), no gene assigned.
- Fe(III)hydoxamate, unloaded + Fe3+ → Fe(III)hydroxamate in the extracellular. Fe(III) hydroxamate Fe-loading reaction (spontaneaous), spontaneous (no gene).
- 2 Fe(III)hydroxamate + Reduced FMN → 2 Fe2+ + FMN + 2 Fe(III)hydoxamate, unloaded + 2 H+ in the cytosol. Fe(III)hydroxamate reductase, no gene assigned.
- 2 Fe(III)hydroxamate + Reduced riboflavin → 2 Fe2+ + 2 Fe(III)hydoxamate, unloaded + 2 H+ + Riboflavin in the cytosol. Fe(III)hydroxamate reductase, no gene assigned.
- ATP [cytosol] + Ferrichrome [periplasm] + H2O [cytosol] → H+ [cytosol] + Phosphate [cytosol] + Ferrichrome [cytosol] + ADP [cytosol]. Ferrichrome transport via ABC system (periplasm) (EC 3.6.3.34), encoded by EcHS_A0157 and EcHS_A0155 and EcHS_A0156.
- Flavin adenine dinucleotide reduced + 2 Ferrichrome → 2 Fe2+ + Flavin adenine dinucleotide oxidized + 2 Ferrichrome minus Fe(III) + 2 H+ in the cytosol. Ferrichrome reductase, no gene assigned.
- Ferrichrome minus Fe(III) [cytosol] + H+ [periplasm] → H+ [cytosol] + Ferrichrome minus Fe(III) [periplasm]. Ferrichrome (minus Fe) secretion (to periplasm), no gene assigned.
- Ferrichrome minus Fe(III) [periplasm] + H+ [periplasm] → Ferrichrome minus Fe(III) [extracellular] + H+ [cytosol]. Ferrichrome (minus Fe) secretion (to extracellular), no gene assigned.
- Fe3+ + Ferrichrome minus Fe(III) → Ferrichrome in the extracellular. Ferrichrome Fe(III)-loading reaction (spontaneous), spontaneous (no gene).
- 2 Ferrichrome + Reduced FMN → FMN + 2 Fe2+ + 2 Ferrichrome minus Fe(III) + 2 H+ in the cytosol. Ferrichrome reductase, no gene assigned.
- Reduced riboflavin + 2 Ferrichrome → 2 Fe2+ + 2 H+ + 2 Ferrichrome minus Fe(III) + Riboflavin in the cytosol. Ferrichrome reductase, no gene assigned.
- H2O [cytosol] + ATP [cytosol] + Fe-enterobactin [periplasm] → ADP [cytosol] + Fe-enterobactin [cytosol] + H+ [cytosol] + Phosphate [cytosol]. Fe-enterobactin transport via ABC system (periplasm) (EC 3.6.3.34), encoded by EcHS_A0643 and EcHS_A0639 and EcHS_A0641 and EcHS_A0640.
- 3 H2O + Fe-enterobactin → Fe3+ + 3 2,3-dihydroxybenzoylserine + 3 H+ in the cytosol. Enterochelin Esterase (Fe containing), encoded by EcHS_A0634.
- Flavin adenine dinucleotide reduced + 2 Fe-enterobactin → 2 Enterochelin + 2 Fe2+ + Flavin adenine dinucleotide oxidized + 2 H+ in the cytosol. Fe-enterobactin reduction (Fe(III)-unloading), no gene assigned.
- Enterochelin + 3 H2O → 3 2,3-dihydroxybenzoylserine + 3 H+ in the cytosol. Enterochelin Esterase (EC 3.1.1), encoded by EcHS_A0634.
- H2O + Enterochelin → 2-3-dihydroxybenzoylserine trimer in the cytosol. Enterobactin hydrolase, encoded by EcHS_A0634.
- 2 Fe-enterobactin + Reduced FMN → 2 Fe2+ + FMN + 2 H+ + 2 Enterochelin in the cytosol. Fe-enterobactin reduction (Fe(III)-unloading), no gene assigned.
- 2 Fe-enterobactin + Reduced riboflavin → 2 Fe2+ + 2 Enterochelin + 2 H+ + Riboflavin in the cytosol. Fe-enterobactin reduction (Fe(III)-unloading), no gene assigned.
- Enterochelin [periplasm] + H+ [periplasm] → Enterochelin [extracellular] + H+ [cytosol]. Enterochelin transport (secretion periplasm), encoded by EcHS_A3213.
- Enterochelin + Fe3+ → Fe-enterobactin in the extracellular. Enterobactin Fe(III) binding (spontaneous), spontaneous (no gene).
- H2O [cytosol] + ATP [cytosol] + ferroxamine [periplasm] → Phosphate [cytosol] + ferroxamine [cytosol] + H+ [cytosol] + ADP [cytosol]. Ferroxamine transport via ABC system (periplasm), encoded by EcHS_A0157 and EcHS_A0155 and EcHS_A0156.
- Flavin adenine dinucleotide reduced + 2 ferroxamine → 2 Fe2+ + 2 ferroxamine minus Fe(3) + Flavin adenine dinucleotide oxidized + 2 H+ in the cytosol. Ferroxamine reductase, encoded by EcHS_A4600.
- ferroxamine minus Fe(3) [cytosol] + H+ [periplasm] → H+ [cytosol] + ferroxamine minus Fe(3) [periplasm]. Ferroxamine (minus Fe3) secretion (to periplasm), no gene assigned.
- H+ [periplasm] + ferroxamine minus Fe(3) [periplasm] → ferroxamine minus Fe(3) [extracellular] + H+ [cytosol]. Ferroxamine (minus Fe3) secretion (to extracellular), no gene assigned.
- Fe3+ + ferroxamine minus Fe(3) → ferroxamine in the extracellular. Ferroxamine Fe3-loading reaction (spontaneous), spontaneous (no gene).
- Reduced FMN + 2 ferroxamine → FMN + 2 H+ + 2 Fe2+ + 2 ferroxamine minus Fe(3) in the cytosol. Ferroxamine reductase, encoded by EcHS_A4600.
- 2 ferroxamine + Reduced riboflavin → 2 Fe2+ + Riboflavin + 2 ferroxamine minus Fe(3) + 2 H+ in the cytosol. Ferroxamine reductase, encoded by EcHS_A4600.
- 2 O2 + Hydrogen sulfide → 2 H+ + Sulfate in the cytosol. Hydrogen sulfide oxidation, no gene assigned.
- ATP [cytosol] + H2O [cytosol] + Hg2+ [cytosol] → ADP [cytosol] + Phosphate [cytosol] + H+ [cytosol] + Hg2+ [periplasm]. Mercury (Hg+2) ABC transporter (periplasm), encoded by EcHS_A3668.
- H+ [periplasm] + Hg2+ [cytosol] → Hg2+ [periplasm] + H+ [cytosol]. Mercury (Hg+2) transport out via proton antiport (periplasm), encoded by EcHS_A4145.
- magnesium [periplasm] + 2 H+ [cytosol] ⇌ magnesium [cytosol] + 2 H+ [periplasm]. Magnesium (Mg+2) transport in/out via proton antiport (periplasm), no gene assigned.
- magnesium [periplasm] → magnesium [cytosol]. Magnesium (+2) transport in via diffusion, encoded by EcHS_A4041.
- H2O [cytosol] + ATP [cytosol] + magnesium [periplasm] → magnesium [cytosol] + ADP [cytosol] + Phosphate [cytosol] + H+ [cytosol]. Magnesium (Mg+2) ABC transporter (ubtake, periplasm) (EC 3.6.3.2), encoded by EcHS_A4497.
- Molybdate [periplasm] + ATP [cytosol] + H2O [cytosol] → Molybdate [cytosol] + ADP [cytosol] + Phosphate [cytosol] + H+ [cytosol]. Molybdate transport via ABC system (periplasm) (EC 3.6.3.29), encoded by (EcHS_A0817 and EcHS_A0818 and EcHS_A0819) or (EcHS_A2558 and EcHS_A2560 and EcHS_A2559 and EcHS_A4148) or (EcHS_A2558 and EcHS_A2561 and EcHS_A2560 and EcHS_A2559).
- Nitrous oxide [periplasm] ⇌ Nitrous oxide [cytosol]. Nitrious oxide transport (diffusion), spontaneous (no gene).
- 3 H+ [periplasm] + 2 Sodium [cytosol] → 3 H+ [cytosol] + 2 Sodium [periplasm]. Sodium proton antiporter (H:NA is 1.5) (periplasm), encoded by EcHS_A1289.
- 2 H+ [periplasm] + Sodium [cytosol] → 2 H+ [cytosol] + Sodium [periplasm]. Sodium proton antiporter (H:NA is 2) (periplasm), encoded by EcHS_A0019.
- H+ [periplasm] + Sodium [cytosol] → H+ [cytosol] + Sodium [periplasm]. Sodium transport out via proton antiport (cytoplasm to periplasm), encoded by EcHS_A0904 or EcHS_A1324.
- Ammonium [periplasm] ⇌ Ammonium [cytosol]. Ammonia reversible transport (periplasm), encoded by EcHS_A0528 (can also be spontaneous).
- Nitric oxide [periplasm] ⇌ Nitric oxide [cytosol]. NO transport (diffusion), spontaneous (no gene).
- O2 [periplasm] ⇌ O2 [cytosol]. O2 transport via diffusion (periplasm), spontaneous (no gene).
- H+ [periplasm] + Phosphate [periplasm] ⇌ Phosphate [cytosol] + H+ [cytosol]. Phosphate reversible transport via symport (periplasm), encoded by EcHS_A3167 or EcHS_A3167.
- H2O [cytosol] + ATP [cytosol] + Phosphate [periplasm] → ADP [cytosol] + H+ [cytosol] + 2 Phosphate [cytosol]. Phosphate transport via ABC system (uptake, periplasm) (EC 3.6.3.27), encoded by EcHS_A3941 and EcHS_A3940 and EcHS_A3942 and EcHS_A3943.
- 2 H+ [periplasm] + Selenate [periplasm] → Selenate [cytosol] + 2 H+ [cytosol]. Selenate transport via proton symport (periplasm), encoded by EcHS_A2558 and EcHS_A2561 and EcHS_A2560 and EcHS_A2559.
- Selenate + Menaquinol 8 → Menaquinone 8 + selenite + H2O in the cytosol. Selenate reductase, encoded by EcHS_A1660 and EcHS_A1660 and EcHS_A1662 and EcHS_A1663.
- 2 H+ + selenite + 4 Reduced glutathione → Selenodiglutathione + 3 H2O + Oxidized glutathione in the cytosol. Selenate glutathione reductase, no gene assigned.
- Selenodiglutathione + H+ + Nicotinamide adenine dinucleotide phosphate - reduced → Glutathiolselenolate + Nicotinamide adenine dinucleotide phosphate + Reduced glutathione in the cytosol. Selenate glutathione reductase II, no gene assigned.
- Glutathiolselenolate + Nicotinamide adenine dinucleotide phosphate - reduced → Reduced glutathione + Selenide + Nicotinamide adenine dinucleotide phosphate in the cytosol. Selenate glutathione reductase III, no gene assigned.
- 2 Reduced glutathione + arsenate → H2O + arsenite + Oxidized glutathione in the cytosol. Arsenate reductase (EC 1.20.4.1), encoded by EcHS_A3705 and EcHS_A1187.
- H+ [periplasm] + selenite [periplasm] → selenite [cytosol] + H+ [cytosol]. Selenite transport via proton symport (periplasm), encoded by EcHS_A2558 and EcHS_A2561 and EcHS_A2560 and EcHS_A2559.
- sulfur dioxide [periplasm] ⇌ sulfur dioxide [cytosol]. SO2 transport via diffusion (periplasm), spontaneous (no gene).
- H+ [periplasm] + Sulfate [periplasm] → Sulfate [cytosol] + H+ [cytosol]. Sulfate transport in via proton symport (periplasm to cytoplasm), encoded by EcHS_A1311.
- Sulfate [periplasm] + ATP [cytosol] + H2O [cytosol] → H+ [cytosol] + ADP [cytosol] + Phosphate [cytosol] + Sulfate [cytosol]. Sulfate transport via ABC system (periplasm) (EC 3.6.3.25), encoded by (EcHS_A2558 and EcHS_A2561 and EcHS_A2560 and EcHS_A2559) or (EcHS_A0817 and EcHS_A0818 and EcHS_A0819) or (EcHS_A2558 and EcHS_A2560 and EcHS_A2559 and EcHS_A4148).
- ATP [cytosol] + Thiosulfate [periplasm] + H2O [cytosol] → ADP [cytosol] + Thiosulfate [cytosol] + H+ [cytosol] + Phosphate [cytosol]. Thiosulfate transport via ABC system (periplasm) (EC 3.6.3.25), encoded by (EcHS_A2558 and EcHS_A2561 and EcHS_A2560 and EcHS_A2559) or (EcHS_A2558 and EcHS_A2560 and EcHS_A2559 and EcHS_A4148).
- ATP [cytosol] + tungstate [periplasm] + H2O [cytosol] → ADP [cytosol] + tungstate [cytosol] + H+ [cytosol] + Phosphate [cytosol]. Tungstate transport via ABC system (periplasm) (EC 3.6.3.55), encoded by EcHS_A0817 and EcHS_A0818 and EcHS_A0819.
- H+ [periplasm] + Enterochelin [periplasm] → Enterochelin [extracellular] + H+ [cytosol]. ENTERtex, encoded by EcHS_A3213.
- Salmochelin-S4-Fe-III [periplasm] + H2O [cytosol] + ATP [cytosol] → Salmochelin-S4-Fe-III [cytosol] + H+ [cytosol] + ADP [cytosol] + Phosphate [cytosol]. Salmochelin S4 Fe III transport via ABC system periplasm, encoded by EcHS_A0643 and EcHS_A0639 and EcHS_A0641 and EcHS_A0640.
- Fe3+ + Salmochelin-S4 → Salmochelin-S4-Fe-III in the extracellular. Salmochelin S4 Fe III binding spontaneous, spontaneous (no gene).
- Salmochelin-S2 + Fe3+ → Salmochelin-S2-Fe-III in the extracellular. Salmochelin s2 Fe III sequestration, spontaneous (no gene).
- Salmochelin-S2-Fe-III [periplasm] + ATP [cytosol] + H2O [cytosol] → Phosphate [cytosol] + Salmochelin-S2-Fe-III [cytosol] + H+ [cytosol] + ADP [cytosol]. Salmochelin s2 Fe III transport via ABC system periplasm, encoded by EcHS_A0643 and EcHS_A0639 and EcHS_A0641 and EcHS_A0640.
- Cadmium [cytosol] + ATP [cytosol] + H2O [cytosol] → Phosphate [cytosol] + Cadmium [periplasm] + H+ [cytosol] + ADP [cytosol]. Cadmium (Cd+2) ABC transporter (periplasm) (EC 3.6.3.3, 3.6.3.46), encoded by EcHS_A3668.
- Cadmium [periplasm] → Cadmium [cytosol]. Cadmium (+2) transport in via permease (no H+), encoded by EcHS_A3217.
- H+ [periplasm] + Cadmium [cytosol] → Cadmium [periplasm] + H+ [cytosol]. Cadmium (Cd+2) transport out via proton antiport (periplasm), encoded by EcHS_A4145 or EcHS_A0806.
- Co2+ [cytosol] + H2O [cytosol] + ATP [cytosol] → Co2+ [periplasm] + H+ [cytosol] + Phosphate [cytosol] + ADP [cytosol]. Cobalt (Co+2) ABC transporter (periplasm), encoded by EcHS_A3668.
- Co2+ [periplasm] → Co2+ [cytosol]. Cobalt transport in via permease (no H+), encoded by EcHS_A3217 or EcHS_A4041.
- H+ [periplasm] + Co2+ [cytosol] → H+ [cytosol] + Co2+ [periplasm]. Cobalt (Co+2) transport out via proton antiport (periplasm), encoded by EcHS_A0806 or EcHS_A4145.
- potassium [periplasm] + ATP [cytosol] + H2O [cytosol] → H+ [cytosol] + Phosphate [cytosol] + potassium [cytosol] + ADP [cytosol]. Potassium ABC transporter (periplasm) (EC 3.6.3.10, 3.6.3.12), encoded by EcHS_A0745 and EcHS_A0744 and EcHS_A0743.
- H+ [periplasm] + potassium [cytosol] → H+ [cytosol] + potassium [periplasm]. Potassium transport out via proton antiport (periplasm), encoded by EcHS_A1324 or EcHS_A0904 or EcHS_A3547 or EcHS_A0053.
- potassium [periplasm] + H+ [periplasm] → potassium [cytosol] + H+ [cytosol]. Potassium transport in via proton symport (periplasm), encoded by (EcHS_A1405 and EcHS_A3483 and EcHS_A4072) or EcHS_A1359 or EcHS_A3963.
- Mn2+ [cytosol] + H+ [periplasm] → Mn2+ [periplasm] + H+ [cytosol]. Manganese (Mn+2) transport out via proton antiport (periplasm), encoded by EcHS_A4145 or EcHS_A0806.
- Mn2+ [periplasm] → Mn2+ [cytosol]. Manganese transport in via permease (no H+), encoded by EcHS_A3217.
- nickel [cytosol] + H2O [cytosol] + ATP [cytosol] → Phosphate [cytosol] + H+ [cytosol] + ADP [cytosol] + nickel [periplasm]. Nickle (Ni+2) ABC transporter (periplasm) (EC 3.6.3.24), encoded by EcHS_A3668.
- nickel [periplasm] → nickel [cytosol]. Nickel (+2) transport in via permease (no H+), encoded by EcHS_A4041.
- nickel [cytosol] + H+ [periplasm] → nickel [periplasm] + H+ [cytosol]. Nickle (Ni+2) transport out via proton antiport (periplasm), encoded by EcHS_A4145 or EcHS_A0806.
- nickel [periplasm] + H2O [cytosol] + ATP [cytosol] → Phosphate [cytosol] + ADP [cytosol] + H+ [cytosol] + nickel [cytosol]. Nickel transport via ABC system (uptake, periplasm) (EC 3.6.3.24), encoded by (EcHS_A3675 and EcHS_A3676 and EcHS_A3677 and EcHS_A3678 and EcHS_A3679) or EcHS_A4497.
- H+ [periplasm] + Nitrite [periplasm] ⇌ H+ [cytosol] + Nitrite [cytosol]. Nitrite transport in via proton symport, reversible (periplasm), encoded by EcHS_A3563 or EcHS_A1333.
- Nitrate [periplasm] + Nitrite [cytosol] → Nitrate [cytosol] + Nitrite [periplasm]. Nitrate transport in via nitrite antiport (periplasm), encoded by EcHS_A1333 or EcHS_A1333.
- H2O [cytosol] + ATP [cytosol] + Zinc [cytosol] → ADP [cytosol] + Phosphate [cytosol] + H+ [cytosol] + Zinc [periplasm]. Zinc (Zn+2) ABC transporter, efflux (periplasm) (EC 3.6.3.5), encoded by EcHS_A3668.
- Zinc [periplasm] → Zinc [cytosol]. Zinc transport in via permease (no H+), encoded by EcHS_A3217.
- H+ [periplasm] + Zinc [cytosol] → H+ [cytosol] + Zinc [periplasm]. Zinc (Zn+2) transport out via proton antiport (periplasm), encoded by EcHS_A4145 or EcHS_A0806.
- H2O [cytosol] + ATP [cytosol] + Zinc [periplasm] → Phosphate [cytosol] + Zinc [cytosol] + ADP [cytosol] + H+ [cytosol]. Zinc (Zn+2) transport via ABC system (periplasm) (EC 3.6.3.5), encoded by EcHS_A1951 and EcHS_A1952 and EcHS_A1950.